One subsystem of ML_bin_9_pep (JianfengLiu1/Biohydrogen_GEMs_iMeta), a genome-scale metabolic model of an organism or community that the file does not name: 4 reactions and 2 genes.
The model file names no subsystems; reactions are grouped by the subsystem or pathway that their identifiers have in BiGG, VMH, KEGG or MetaCyc, so a group may be only a fragment of its pathway.

reaction | equation | compartment | EC | gene rule | PMID
5-hydroxybenzimidazole synthase | 5-amino-1-(5-phospho-D-ribosyl)imidazole -> 5-hydroxybenzimidazole + Formate + Ammonium + Phosphate | cytosol | - | - | -
5-hydroxybenzimidazole methyltransferase | 5-hydroxybenzimidazole + 2 S-Adenosyl-L-methionine + NADPH -> 2 S-Adenosyl-L-homocysteine + 5,6-Dimethylbenzimidazole + H2O + H+ + NADP+ | cytosol | - | - | -
5,10-methylenetetrahydrofolate reductase (FADH2) | FADH2 + H+ + 5,10-Methylenetetrahydrofolate -> 5-Methyltetrahydrofolate + FAD | cytosol | 1.7.99.5 | ML_bin_9_GM000964 | -
Phosphopantothenate-cysteine ligase | D-4'-Phosphopantothenate + CTP + L-Cysteine -> N-((R)-4-Phosphopantothenoyl)-L-cysteine + CDP + H+ + Phosphate | cytosol | 6.3.2.5 | ML_bin_9_GM002007 | -

Genes: ML_bin_9_GM000964, ML_bin_9_GM002007

Subsystem: Vitamins and Cofactor Biosynthesis